# Microbial metabolism in diverse environments - Humisphaera borealis (part 2 of 2)
KEGG pathway hbs01120
Organism: Humisphaera borealis (Prokaryotes > Bacteria > Planctomycetota > Humisphaera)
Derived from the reference map by orthology, which does not show that the pathway is active here.

## Further reactions
2-Oxoglutarate <=> Succinyl-CoA. 2-Oxoglutarate + CoA + NAD+ <=> Succinyl-CoA + CO2 + NADH + H+ (R08549, EC 1.2.1.105). Catalysed by 2-oxoglutarate dehydrogenase E1 component: IPV69_19675; dihydrolipoyl dehydrogenase: lpdA; 2-oxoglutarate dehydrogenase E2 component (dihydrolipoamide succinyltransferase): odhB (IPV69_19670).
L-Glutamate <=> L-Glutamyl-tRNA(Glu). tRNA(Glu) + L-Glutamate + ATP <=> L-Glutamyl-tRNA(Glu) + Diphosphate + AMP (R05578, EC 6.1.1.17). Catalysed by glutamyl-tRNA synthetase: gltX (IPV69_11510), gluQRS (IPV69_18050).
L-Glutamyl-tRNA(Glu) <=> (S)-4-Amino-5-oxopentanoate. L-Glutamyl-tRNA(Glu) + NADPH + H+ <=> (S)-4-Amino-5-oxopentanoate + tRNA(Glu) + NADP+ (R04109, EC 1.2.1.70). Catalysed by glutamyl-tRNA reductase: IPV69_19265.
(S)-4-Amino-5-oxopentanoate <=> 5-Aminolevulinate. 5-Aminolevulinate <=> (S)-4-Amino-5-oxopentanoate (R02272, EC 5.4.3.8). Catalysed by glutamate-1-semialdehyde 2,1-aminomutase: IPV69_02075, IPV69_04290, hemL (IPV69_20690), IPV69_26590.
5-Aminolevulinate <=> Porphobilinogen. 2 5-Aminolevulinate <=> Porphobilinogen + 2 H2O (R00036, EC 4.2.1.24). Catalysed by porphobilinogen synthase: hemB (IPV69_10470).
Porphobilinogen <=> Hydroxymethylbilane. 4 Porphobilinogen + H2O <=> Hydroxymethylbilane + 4 Ammonia (R00084, EC 2.5.1.61). Catalysed by hydroxymethylbilane synthase: hemC (IPV69_26060).
Hydroxymethylbilane <=> Uroporphyrinogen III. Hydroxymethylbilane <=> Uroporphyrinogen III + H2O (R03165, EC 4.2.1.75). Catalysed by uroporphyrinogen III methyltransferase / synthase: cobA (IPV69_13490).
Uroporphyrinogen III <=> Precorrin 2. 2 S-Adenosyl-L-methionine + Uroporphyrinogen III <=> 2 S-Adenosyl-L-homocysteine + Precorrin 2 (R03194, EC 2.1.1.107). Catalysed by uroporphyrinogen III methyltransferase / synthase: cobA.
Isocitrate <=> 2-Oxoglutarate. Isocitrate + NAD+ <=> 2-Oxoglutarate + CO2 + NADH + H+ (R00709, EC 1.1.1.41). Catalysed by isocitrate dehydrogenase (NAD+): IPV69_00945.
3-Phospho-D-glycerate <=> 3-Phosphonooxypyruvate. 3-Phospho-D-glycerate + NAD+ <=> 3-Phosphonooxypyruvate + NADH + H+ (R01513, EC 1.1.1.95). Catalysed by D-3-phosphoglycerate dehydrogenase / 2-oxoglutarate reductase: IPV69_04815, IPV69_15475.
D-Fructose 6-phosphate <=> D-Fructose 1,6-bisphosphate. Diphosphate + D-Fructose 6-phosphate <=> Orthophosphate + D-Fructose 1,6-bisphosphate (R00764, EC 2.7.1.90). Catalysed by ATP-dependent phosphofructokinase / diphosphate-dependent phosphofructokinase: IPV69_24310.
D-Ribose 5-phosphate <=> 5-Phospho-alpha-D-ribose 1-diphosphate. ATP + D-Ribose 5-phosphate <=> AMP + 5-Phospho-alpha-D-ribose 1-diphosphate (R01049, EC 2.7.6.1). Catalysed by ribose-phosphate pyrophosphokinase: IPV69_16420.
D-Lysine <=> 6-Amino-2-oxohexanoate. D-Lysine + 2-Oxo acid <=> 6-Amino-2-oxohexanoate + D-Amino acid (R02851, EC 2.6.1.21). Catalysed by D-alanine transaminase: dat (IPV69_16560).
L-Serine <=> O-Acetyl-L-serine. L-Serine + Acetyl-CoA <=> O-Acetyl-L-serine + CoA (R00586, EC 2.3.1.30). Catalysed by serine O-acetyltransferase: IPV69_16985, IPV69_16995, IPV69_17000, IPV69_24430.
Hydrogen sulfide + O-Acetyl-L-serine <=> Acetate + L-Cysteine. O-Acetyl-L-serine + Hydrogen sulfide <=> L-Cysteine + Acetate (R00897, EC 2.5.1.47). Catalysed by cysteine synthase: cysK (IPV69_25145).
L-Serine <=> 5,10-Methylenetetrahydromethanopterin. L-Serine + 5,6,7,8-Tetrahydromethanopterin <=> 5,10-Methylenetetrahydromethanopterin + Glycine + H2O (R09099, EC 2.1.2.1). Catalysed by glycine hydroxymethyltransferase: IPV69_15660.
2-Phospho-D-glycerate <=> 3-Phospho-D-glycerate (R01518, EC 5.4.2.12). Catalysed by 2,3-bisphosphoglycerate-independent phosphoglycerate mutase: IPV69_12090; 2,3-bisphosphoglycerate-independent phosphoglycerate mutase: IPV69_12670.
alpha-D-Glucose 6-phosphate <=> beta-D-Fructose 6-phosphate (R02740, EC 5.3.1.9). Catalysed by glucose-6-phosphate isomerase: pgi.
4-Hydroxybenzoate <=> Phenol. 4-Hydroxybenzoate <=> Phenol + CO2 (R01238, EC 4.1.1.61). Catalysed by flavin prenyltransferase: IPV69_16570.
3,4-Dihydroxybenzoate <=> 3-Carboxy-cis,cis-muconate. 3,4-Dihydroxybenzoate + Oxygen <=> 3-Carboxy-cis,cis-muconate (R01631, EC 1.13.11.3). Catalysed by protocatechuate 3,4-dioxygenase, beta subunit: IPV69_25935.
2,3-Dihydroxytoluene <=> 2-Hydroxy-6-keto-2,4-heptadienoate. 2,3-Dihydroxytoluene + Oxygen <=> 2-Hydroxy-6-keto-2,4-heptadienoate (R04089, EC 1.13.11.2). Catalysed by catechol 2,3-dioxygenase: IPV69_26225.
L-Aspartate 4-semialdehyde <=> (2S,4S)-4-Hydroxy-2,3,4,5-tetrahydrodipicolinate. L-Aspartate 4-semialdehyde + Pyruvate <=> (2S,4S)-4-Hydroxy-2,3,4,5-tetrahydrodipicolinate + H2O (R10147, EC 4.3.3.7). Catalysed by 4-hydroxy-tetrahydrodipicolinate synthase: IPV69_07155.
D-Tagaturonate <=> D-Fructuronate (R11624, EC 5.1.2.7). Catalysed by tagaturonate epimerase: IPV69_12185.
Urea <=> HCO3- + Ammonia. Urea + 2 H2O <=> HCO3- + 2 Ammonia (R13420, EC 3.5.1.5). Catalysed by urease subunit alpha: ureC (IPV69_11420); urease subunit gamma: IPV69_23240; urease subunit gamma/beta: ureB (IPV69_11425).
Ammonia <=> L-Glutamine. ATP + L-Glutamate + Ammonia <=> ADP + Orthophosphate + L-Glutamine (R00253, EC 6.3.1.2). Catalysed by glutamine synthetase: IPV69_00495, IPV69_00540, glnA (IPV69_21345).
Acrylic acid <=> Acrylamide. Acrylic acid + Ammonia <=> Acrylamide + H2O (R05551, EC 3.5.1.4). Catalysed by amidase: IPV69_16010.
3'-Phosphoadenylyl sulfate <=> Adenylyl sulfate. 3'-Phosphoadenylyl sulfate + H2O <=> Adenylyl sulfate + Orthophosphate (R00508, EC 3.1.3.7). Catalysed by bifunctional oligoribonuclease and PAP phosphatase NrnA: IPV69_05705.
Methanethiol <=> Dimethyl sulfide. S-Adenosyl-L-methionine + Methanethiol <=> S-Adenosyl-L-homocysteine + Dimethyl sulfide (R11546, EC 2.1.1.334). Catalysed by methanethiol S-methyltransferase: IPV69_21575.
D-Glucose 1-phosphate <=> UDP-glucose. UTP + D-Glucose 1-phosphate <=> Diphosphate + UDP-glucose (R00289, EC 2.7.7.9). Catalysed by UTP--glucose-1-phosphate uridylyltransferase: galU (IPV69_06520), IPV69_25010.
UDP-glucose <=> UDP-glucuronate. UDP-glucose + H2O + 2 NAD+ <=> UDP-glucuronate + 2 NADH + 2 H+ (R00286, EC 1.1.1.22). Catalysed by UDPglucose 6-dehydrogenase: IPV69_07950, IPV69_12630.
O-Phospho-L-serine <=> L-Serine. O-Phospho-L-serine + H2O <=> L-Serine + Orthophosphate (R00582, EC 3.1.3.3). Catalysed by phosphoserine phosphatase: serB (IPV69_17105).
Ethanol <=> Acetaldehyde. Ethanol + NADP+ <=> Acetaldehyde + NADPH + H+ (R00746, EC 1.1.1.2). Catalysed by alcohol/geraniol dehydrogenase (NADP+): IPV69_21200; alcohol dehydrogenase (NADP+): IPV69_11695.
Ethanol <=> Acetaldehyde. Ethanol + NAD+ <=> Acetaldehyde + NADH + H+ (R00754, EC 1.1.1.1). Catalysed by alcohol dehydrogenase: IPV69_00270.
D-Fructose <=> D-Fructose 1-phosphate. ATP + D-Fructose <=> ADP + D-Fructose 1-phosphate (R00866, EC 2.7.1.3). Catalysed by ketohexokinase: IPV69_05735.
D-Fructose 1-phosphate <=> Glycerone phosphate. D-Fructose 1-phosphate <=> Glycerone phosphate + D-Glyceraldehyde (R02568, EC 4.1.2.13). Catalysed by fructose-bisphosphate aldolase, class II: IPV69_26350; fructose-bisphosphate aldolase, class I: IPV69_08100.
alpha-D-Glucose <=> beta-D-Glucose (R01602, EC 5.1.3.3). Catalysed by aldose 1-epimerase: IPV69_03850.
D-Glucono-1,5-lactone <=> D-Gluconic acid. D-Glucono-1,5-lactone + H2O <=> D-Gluconic acid (R01519, EC 3.1.1.17). Catalysed by gluconolactonase: IPV69_08715, IPV69_16335, IPV69_18125.
beta-D-Glucose <=> beta-D-Glucose 6-phosphate. ATP + beta-D-Glucose <=> ADP + beta-D-Glucose 6-phosphate (R01600, EC 2.7.1.2). Catalysed by glucokinase: glk (IPV69_10345); glucokinase: IPV69_03915, IPV69_25950.
alpha-D-Glucose <=> alpha-D-Glucose 6-phosphate. ATP + alpha-D-Glucose <=> ADP + alpha-D-Glucose 6-phosphate (R01786, EC 2.7.1.2). Catalysed by glucokinase: glk; glucokinase: IPV69_03915, IPV69_25950.
D-Glucose 1-phosphate <=> alpha-D-Glucose 6-phosphate (R00959, EC 5.4.2.2). Catalysed by phosphoglucomutase: pgm (IPV69_05025).
myo-Inositol <=> 2,4,6/3,5-Pentahydroxycyclohexanone. myo-Inositol + NAD+ <=> 2,4,6/3,5-Pentahydroxycyclohexanone + NADH + H+ (R01183, EC 1.1.1.18). Catalysed by myo-inositol 2-dehydrogenase / D-chiro-inositol 1-dehydrogenase: IPV69_02860.
2,4,6/3,5-Pentahydroxycyclohexanone <=> 3D-3,5/4-Trihydroxycyclohexane-1,2-dione. 2,4,6/3,5-Pentahydroxycyclohexanone <=> 3D-3,5/4-Trihydroxycyclohexane-1,2-dione + H2O (R02782, EC 4.2.1.44). Catalysed by inosose dehydratase: IPV69_13495.
Benzoyl phosphate <=> Benzoate. Benzoyl phosphate + H2O <=> Benzoate + Orthophosphate (R01421, EC 3.6.1.7). Catalysed by acylphosphatase: IPV69_22415.
D-Glucuronate <=> D-Glucuronate 1-phosphate. ATP + D-Glucuronate <=> ADP + D-Glucuronate 1-phosphate (R01476, EC 2.7.1.43). Catalysed by glucuronokinase: IPV69_06525.
Pyridoxamine <=> Pyridoxal. Pyridoxamine + H2O + Oxygen <=> Pyridoxal + Ammonia + Hydrogen peroxide (R01710, EC 1.4.3.5). Catalysed by pyridoxamine 5'-phosphate oxidase: IPV69_00220, pdxH (IPV69_26360).
Pyridoxine <=> Pyridoxal. Pyridoxine + Oxygen <=> Pyridoxal + Hydrogen peroxide (R01711, EC 1.4.3.5). Catalysed by pyridoxamine 5'-phosphate oxidase: IPV69_00220, pdxH.
O-Phospho-L-homoserine <=> L-Threonine. O-Phospho-L-homoserine + H2O <=> L-Threonine + Orthophosphate (R01466, EC 4.2.3.1). Catalysed by threonine synthase: IPV69_01110, thrC (IPV69_18630), IPV69_21415.
L-Threonine <=> Glycine. L-Threonine <=> Glycine + Acetaldehyde (R00751, EC 4.1.2.48). Catalysed by threonine aldolase: IPV69_11550.
L-Homoserine <=> L-Aspartate 4-semialdehyde. L-Homoserine + NAD+ <=> L-Aspartate 4-semialdehyde + NADH + H+ (R01773, EC 1.1.1.3). Catalysed by homoserine dehydrogenase: IPV69_12665.
L-Homoserine <=> L-Aspartate 4-semialdehyde. L-Homoserine + NADP+ <=> L-Aspartate 4-semialdehyde + NADPH + H+ (R01775, EC 1.1.1.3). Catalysed by homoserine dehydrogenase: IPV69_12665.
L-Rhamnose <=> L-Rhamnulose (R02437, EC 5.3.1.14). Catalysed by L-rhamnose isomerase: IPV69_05245.
L-Rhamnulose <=> L-Rhamnulose 1-phosphate. ATP + L-Rhamnulose <=> ADP + L-Rhamnulose 1-phosphate (R03014, EC 2.7.1.5). Catalysed by rhamnulokinase: IPV69_00885.
(S)-Lactate <=> Pyruvate. (S)-Lactate + NAD+ <=> Pyruvate + NADH + H+ (R00703, EC 1.1.1.27). Catalysed by L-lactate dehydrogenase: IPV69_01175, IPV69_16500.
epsilon-Caprolactone <=> 6-Hydroxyhexanoic acid. epsilon-Caprolactone + H2O <=> 6-Hydroxyhexanoic acid (R03751, EC 3.1.1.17). Catalysed by gluconolactonase: IPV69_08715, IPV69_16335, IPV69_18125.
LL-2,6-Diaminoheptanedioate <=> meso-2,6-Diaminoheptanedioate (R02735, EC 5.1.1.7). Catalysed by diaminopimelate epimerase: IPV69_14235.
meso-2,6-Diaminoheptanedioate <=> L-Lysine. meso-2,6-Diaminoheptanedioate <=> L-Lysine + CO2 (R00451, EC 4.1.1.20). Catalysed by diaminopimelate decarboxylase: lysA (IPV69_14520).
L-Fuculose 1-phosphate <=> (S)-Lactaldehyde + Glycerone phosphate. L-Fuculose 1-phosphate <=> Glycerone phosphate + (S)-Lactaldehyde (R02262, EC 4.1.2.17). Catalysed by L-fuculose-phosphate aldolase: IPV69_01180, IPV69_18135.
D-Allose 6-phosphate <=> D-Allulose 6-phosphate (R09030, EC 5.3.1.6). Catalysed by ribose 5-phosphate isomerase B: rpiB.
Geraniol <=> Geranial. Geraniol + NADP+ <=> Geranial + NADPH + H+ (R03581, EC 1.1.1.183). Catalysed by alcohol/geraniol dehydrogenase (NADP+): IPV69_21200.
O-Phospho-L-serine <=> 3-Phosphonooxypyruvate. O-Phospho-L-serine + 2-Oxoglutarate <=> 3-Phosphonooxypyruvate + L-Glutamate (R04173, EC 2.6.1.52). Catalysed by phosphoserine aminotransferase: serC (IPV69_03405).
2,3,4,5-Tetrahydrodipicolinate <=> (2S,4S)-4-Hydroxy-2,3,4,5-tetrahydrodipicolinate. 2,3,4,5-Tetrahydrodipicolinate + NAD+ + H2O <=> (2S,4S)-4-Hydroxy-2,3,4,5-tetrahydrodipicolinate + NADH + H+ (R04198, EC 1.17.1.8). Catalysed by 4-hydroxy-tetrahydrodipicolinate reductase: IPV69_18635.
2,3,4,5-Tetrahydrodipicolinate <=> (2S,4S)-4-Hydroxy-2,3,4,5-tetrahydrodipicolinate. 2,3,4,5-Tetrahydrodipicolinate + NADP+ + H2O <=> (2S,4S)-4-Hydroxy-2,3,4,5-tetrahydrodipicolinate + NADPH + H+ (R04199, EC 1.17.1.8). Catalysed by 4-hydroxy-tetrahydrodipicolinate reductase: IPV69_18635.
Protoanemonin <=> cis-Acetylacrylate. Protoanemonin + H2O <=> cis-Acetylacrylate (R05510, EC 3.1.1.45). Catalysed by carboxymethylenebutenolidase: IPV69_17430, IPV69_20320.
N-Succinyl-LL-2,6-diaminoheptanedioate <=> N-Succinyl-2-L-amino-6-oxoheptanedioate. N-Succinyl-LL-2,6-diaminoheptanedioate + 2-Oxoglutarate <=> N-Succinyl-2-L-amino-6-oxoheptanedioate + L-Glutamate (R04475, EC 2.6.1.17). Catalysed by acetylornithine/N-succinyldiaminopimelate aminotransferase: IPV69_07120.
cis-4-Carboxymethylenebut-2-en-4-olide <=> 2-Maleylacetate. cis-4-Carboxymethylenebut-2-en-4-olide + H2O <=> 2-Maleylacetate (R03893, EC 3.1.1.45). Catalysed by carboxymethylenebutenolidase: IPV69_17430, IPV69_20320.
3-Sulfocatechol <=> 2-Hydroxymuconate. 3-Sulfocatechol + Oxygen + H2O <=> 2-Hydroxymuconate + Sulfite (R07795, EC 1.13.11.2). Catalysed by catechol 2,3-dioxygenase: IPV69_26225.
trans-3-Chloro-2-propene-1-ol <=> trans-3-Chloroallyl aldehyde. trans-3-Chloro-2-propene-1-ol + NAD+ <=> trans-3-Chloroallyl aldehyde + NADH + H+ (R05233, EC 1.1.1.1). Catalysed by alcohol dehydrogenase: IPV69_00270.
cis-3-Chloro-2-propene-1-ol <=> cis-3-Chloroallyl aldehyde. cis-3-Chloro-2-propene-1-ol + NAD+ <=> cis-3-Chloroallyl aldehyde + NADH + H+ (R05234, EC 1.1.1.1). Catalysed by alcohol dehydrogenase: IPV69_00270.
3-Vinylcatechol <=> 2-Hydroxy-6-oxoocta-2,4,7-trienoate. 3-Vinylcatechol + Oxygen <=> 2-Hydroxy-6-oxoocta-2,4,7-trienoate (R05404, EC 1.13.11.2). Catalysed by catechol 2,3-dioxygenase: IPV69_26225.
Phenylpropanoate <=> cis-3-(Carboxy-ethyl)-3,5-cyclo-hexadiene-1,2-diol. Phenylpropanoate + Oxygen + NADH + H+ <=> cis-3-(Carboxy-ethyl)-3,5-cyclo-hexadiene-1,2-diol + NAD+ (R06782, EC 1.14.12.19). Catalysed by 3-phenylpropionate/trans-cinnamate dioxygenase ferredoxin reductase component: IPV69_16325.
4-Chlorocatechol <=> 5-Chloro-2-hydroxymuconic semialdehyde. 4-Chlorocatechol + Oxygen <=> 5-Chloro-2-hydroxymuconic semialdehyde (R05406, EC 1.13.11.2). Catalysed by catechol 2,3-dioxygenase: IPV69_26225.
cis-2-Chloro-4-carboxymethylenebut-2-en-1,4-olide <=> 2-Chloromaleylacetate. cis-2-Chloro-4-carboxymethylenebut-2-en-1,4-olide + H2O <=> 2-Chloromaleylacetate (R05511, EC 3.1.1.45). Catalysed by carboxymethylenebutenolidase: IPV69_17430, IPV69_20320.
trans-4-Carboxymethylenebut-2-en-4-olide <=> 2-Maleylacetate. trans-4-Carboxymethylenebut-2-en-4-olide + H2O <=> 2-Maleylacetate (R06838, EC 3.1.1.45). Catalysed by carboxymethylenebutenolidase: IPV69_17430, IPV69_20320.
Urea-1-carboxylate <=> CO2. Urea-1-carboxylate + H2O <=> 2 CO2 + 2 Ammonia (R00005, EC 3.5.1.54). Catalysed by allophanate hydrolase: atzF (IPV69_05620).
Biuret <=> Urea-1-carboxylate. Biuret + H2O <=> Urea-1-carboxylate + Ammonia (R05563, EC 3.5.1.84). Catalysed by biuret amidohydrolase: IPV69_25630, IPV69_25640.
2,5-Dichloro-carboxymethylenebut-2-en-4-olide <=> 2,5-Dichloro-4-oxohex-2-enedioate. 2,5-Dichloro-carboxymethylenebut-2-en-4-olide + H2O <=> 2,5-Dichloro-4-oxohex-2-enedioate (R06835, EC 3.1.1.45). Catalysed by carboxymethylenebutenolidase: IPV69_17430, IPV69_20320.
1-Hydroxymethylnaphthalene <=> 1-Naphthaldehyde. 1-Hydroxymethylnaphthalene + NAD+ <=> 1-Naphthaldehyde + NADH + H+ (R06917, EC 1.1.1.1). Catalysed by alcohol dehydrogenase: IPV69_00270.
(2-Naphthyl)methanol <=> 2-Naphthaldehyde. (2-Naphthyl)methanol + NAD+ <=> 2-Naphthaldehyde + NADH + H+ (R06927, EC 1.1.1.1). Catalysed by alcohol dehydrogenase: IPV69_00270.
2-Phenylacetamide <=> Phenylacetic acid. 2-Phenylacetamide + H2O <=> Phenylacetic acid + Ammonia (R02540, EC 3.5.1.4). Catalysed by amidase: IPV69_16010.
Phenylacetonitrile <=> Phenylacetic acid. Phenylacetonitrile + 2 H2O <=> Phenylacetic acid + Ammonia (R07855, EC 3.5.5.1). Catalysed by nitrilase: IPV69_26380.
Benzonitrile <=> Benzoate. Benzonitrile + 2 H2O <=> Benzoate + Ammonia (R05591, EC 3.5.5.1). Catalysed by nitrilase: IPV69_26380.
Benzamide <=> Benzoate. Benzamide + H2O <=> Benzoate + Ammonia (R05590, EC 3.5.1.4). Catalysed by amidase: IPV69_16010.
Nerol <=> cis-Citral. Nerol + NADP+ <=> cis-Citral + NADPH + H+ (R08083, EC 1.1.1.183). Catalysed by alcohol/geraniol dehydrogenase (NADP+): IPV69_21200.
5-Fluoromuconolactone <=> 2-Maleylacetate. 5-Fluoromuconolactone + H2O <=> 2-Maleylacetate + Hydrofluoric acid (R08120, EC 3.1.1.45). Catalysed by carboxymethylenebutenolidase: IPV69_17430, IPV69_20320.
4-Fluoromuconolactone <=> 2-Maleylacetate. 4-Fluoromuconolactone + H2O <=> 2-Maleylacetate + Hydrofluoric acid (R08121, EC 3.1.1.45). Catalysed by carboxymethylenebutenolidase: IPV69_17430, IPV69_20320.
L-Fucono-1,5-lactone <=> L-Fuconate. L-Fucono-1,5-lactone + H2O <=> L-Fuconate (R10689, EC 3.1.1.120). Catalysed by L-fucono-1,5-lactonase: IPV69_23660.
L-Fuconate <=> 2-Dehydro-3-deoxy-L-fuconate. L-Fuconate <=> 2-Dehydro-3-deoxy-L-fuconate + H2O (R03688, EC 4.2.1.68). Catalysed by L-fuconate dehydratase: IPV69_09170.
2,3,5-Trichlorodienelactone <=> 2,3,5-Trichloromaleylacetate. 2,3,5-Trichlorodienelactone + H2O <=> 2,3,5-Trichloromaleylacetate (R09136, EC 3.1.1.45). Catalysed by carboxymethylenebutenolidase: IPV69_17430, IPV69_20320.
3-Chloro-2-methyldienelactone <=> 3-Chloro-2-methylmaleylacetate. 3-Chloro-2-methyldienelactone + H2O <=> 3-Chloro-2-methylmaleylacetate (R09220, EC 3.1.1.45). Catalysed by carboxymethylenebutenolidase: IPV69_17430, IPV69_20320.
2-Chloro-5-methyl-cis-dienelactone <=> 2-Chloro-5-methylmaleylacetate. 2-Chloro-5-methyl-cis-dienelactone + H2O <=> 2-Chloro-5-methylmaleylacetate (R09222, EC 3.1.1.45). Catalysed by carboxymethylenebutenolidase: IPV69_17430, IPV69_20320.
1D-chiro-Inositol <=> 1-Keto-D-chiro-inositol. 1D-chiro-Inositol + NAD+ <=> 1-Keto-D-chiro-inositol + NADH + H+ (R09951, EC 1.1.1.369). Catalysed by myo-inositol 2-dehydrogenase / D-chiro-inositol 1-dehydrogenase: IPV69_02860.
1-Keto-D-chiro-inositol <=> 2,4,6/3,5-Pentahydroxycyclohexanone (R09952, EC 5.3.99.11). Catalysed by 2-keto-myo-inositol isomerase: IPV69_04355.
Guanidine <=> Carboxyguanidine. ATP + Guanidine + HCO3- <=> ADP + Orthophosphate + Carboxyguanidine (R13626, EC 6.3.4.26). Catalysed by urea/guanidine carboxylase: uca (IPV69_05590).

## Other genes on the map
IPV69_26100: transporter [K02431; EC 5.1.3.29]

## Modules complete in this genome
Pentose phosphate pathway, oxidative phase, glucose-6P => ribulose-5P (M00006)
Assimilatory sulfate reduction, sulfate => H2S (M00176)
Phosphate acetyltransferase-acetate kinase pathway, acetyl-CoA => acetate (M00579)
